filtered-Reactions.tbl (DriesClose/Validation-PaRMMoSaHN): poly(ribitol phosphate) wall teichoic acid biosynthesis II (S. aureus)
Organism: an organism or community that the file does not name
4 reactions and 12 genes.

- H2O + ATP => H+ + ADP + Phosphate in the cytosol. ATP phosphohydrolase (protein-secreting) (EC 7.1.2.2, 3.6.3.14), encoded by ((NOEMGP_14050 or NOEMGP_15090 or NOEMGP_17250) and NOEMGP_17260) or NOEMGP_01070 or NOEMGP_04940 or NOEMGP_05380 or NOEMGP_08180 or NOEMGP_16525 or NOEMGP_16685 or NOEMGP_21585.
- H2O + UDP-N-acetylglucosamine => UDP + N-Acetyl-D-mannosamine in the cytosol. UDP-N-acetyl-D-glucosamine 2-epimerase (EC 5.1.3.14), encoded by NOEMGP_17140.
- UDP-N-acetylglucosamine <=> UDP-N-acetyl-D-mannosamine in the cytosol. UDP-N-acetyl-D-glucosamine 2-epimerase (EC 5.1.3.14), encoded by NOEMGP_17140.
- H2O + UDP-N-acetyl-D-mannosamine => UDP + N-Acetyl-D-mannosamine in the cytosol. N-acetyl-D-mannosamine N-acetylmannosaminohydrolase (EC 5.1.3.14), encoded by NOEMGP_17140.

Genes: NOEMGP_14050, NOEMGP_15090, NOEMGP_17250, NOEMGP_17260, NOEMGP_01070, NOEMGP_04940, NOEMGP_05380, NOEMGP_08180, NOEMGP_16525, NOEMGP_16685, NOEMGP_21585, NOEMGP_17140